A KEGG organism pathway
Organism: Helicobacter pylori SNT49 (Prokaryotes > Bacteria > Campylobacterota > Helicobacter)
Derived from the reference map by orthology, which does not show that the pathway is active here.

[Reactions]
* UDP-N-acetyl-alpha-D-glucosamine => UDP-N-acetyl-3-(1-carboxyvinyl)-D-glucosamine. Phosphoenolpyruvate + UDP-N-acetyl-alpha-D-glucosamine <=> UDP-N-acetyl-3-(1-carboxyvinyl)-D-glucosamine + Orthophosphate (R00660, EC 2.5.1.7). Catalysed by UDP-N-acetylglucosamine 1-carboxyvinyltransferase: HPSNT_03340.
* UDP-N-acetyl-3-(1-carboxyvinyl)-D-glucosamine => UDP-N-acetylmuramate. UDP-N-acetylmuramate + NAD+ <=> UDP-N-acetyl-3-(1-carboxyvinyl)-D-glucosamine + NADH + H+ (R03191, EC 1.3.1.98). Catalysed by UDP-N-acetylmuramate dehydrogenase: murB (HPSNT_06985).
* UDP-N-acetylmuramate => UDP-N-acetylmuramoyl-L-alanine. ATP + UDP-N-acetylmuramate + L-Alanine <=> ADP + Orthophosphate + UDP-N-acetylmuramoyl-L-alanine (R03193, EC 6.3.2.8). Catalysed by UDP-N-acetylmuramate--alanine ligase: murC (HPSNT_03205).
* UDP-N-acetylmuramoyl-L-alanine => UDP-N-acetylmuramoyl-L-alanyl-D-glutamate. ATP + UDP-N-acetylmuramoyl-L-alanine + D-Glutamate <=> ADP + Orthophosphate + UDP-N-acetylmuramoyl-L-alanyl-D-glutamate (R02783, EC 6.3.2.9). Catalysed by UDP-N-acetylmuramoylalanine--D-glutamate ligase: murD (HPSNT_02545).
* UDP-N-acetylmuramoyl-L-alanyl-gamma-D-glutamyl-L-lysine + D-Alanyl-D-alanine => UDPMurNAc(oyl-L-Ala-D-gamma-Glu-L-Lys-D-Ala-D-Ala). ATP + UDP-N-acetylmuramoyl-L-alanyl-gamma-D-glutamyl-L-lysine + D-Alanyl-D-alanine <=> ADP + Orthophosphate + UDPMurNAc(oyl-L-Ala-D-gamma-Glu-L-Lys-D-Ala-D-Ala) (R04573, EC 6.3.2.10). Catalysed by UDP-N-acetylmuramoyl-tripeptide--D-alanyl-D-alanine ligase: HPSNT_03825.
* UDPMurNAc(oyl-L-Ala-D-gamma-Glu-L-Lys-D-Ala-D-Ala) + di-trans,poly-cis-Undecaprenyl phosphate => MurAc(oyl-L-Ala-D-gamma-Glu-L-Lys-D-Ala-D-Ala)-diphospho-undecaprenol. UDPMurNAc(oyl-L-Ala-D-gamma-Glu-L-Lys-D-Ala-D-Ala) + di-trans,poly-cis-Undecaprenyl phosphate <=> UMP + MurAc(oyl-L-Ala-D-gamma-Glu-L-Lys-D-Ala-D-Ala)-diphospho-undecaprenol (R05629, EC 2.7.8.13). Catalysed by phospho-N-acetylmuramoyl-pentapeptide-transferase: mraY (HPSNT_02540).
* MurAc(oyl-L-Ala-D-gamma-Glu-L-Lys-D-Ala-D-Ala)-diphospho-undecaprenol => Undecaprenyl-diphospho-N-acetylmuramoyl-(N-acetylglucosamine)-L-alanyl-gamma-D-glutamyl-L-lysyl-D-alanyl-D-alanine. MurAc(oyl-L-Ala-D-gamma-Glu-L-Lys-D-Ala-D-Ala)-diphospho-undecaprenol + UDP-N-acetyl-alpha-D-glucosamine <=> Undecaprenyl-diphospho-N-acetylmuramoyl-(N-acetylglucosamine)-L-alanyl-gamma-D-glutamyl-L-lysyl-D-alanyl-D-alanine + UDP (R05662, EC 2.4.1.227). Catalysed by UDP-N-acetylglucosamine--N-acetylmuramyl-(pentapeptide) pyrophosphoryl-undecaprenol N-acetylglucosamine transferase: murG (HPSNT_05760).
* UDP-N-acetylmuramoyl-L-alanyl-D-glutamate => UDP-N-acetylmuramoyl-L-alanyl-gamma-D-glutamyl-meso-2,6-diaminopimelate. ATP + UDP-N-acetylmuramoyl-L-alanyl-D-glutamate + meso-2,6-Diaminoheptanedioate <=> ADP + Orthophosphate + UDP-N-acetylmuramoyl-L-alanyl-gamma-D-glutamyl-meso-2,6-diaminopimelate (R02788, EC 6.3.2.13). Catalysed by UDP-N-acetylmuramoyl-L-alanyl-D-glutamate--2,6-diaminopimelate ligase: murE (HPSNT_07405).
* UDP-N-acetylmuramoyl-L-alanyl-gamma-D-glutamyl-meso-2,6-diaminopimelate + D-Alanyl-D-alanine => UDP-N-acetylmuramoyl-L-alanyl-D-glutamyl-6-carboxy-L-lysyl-D-alanyl-D-alanine. ATP + UDP-N-acetylmuramoyl-L-alanyl-gamma-D-glutamyl-meso-2,6-diaminopimelate + D-Alanyl-D-alanine <=> ADP + Orthophosphate + UDP-N-acetylmuramoyl-L-alanyl-D-glutamyl-6-carboxy-L-lysyl-D-alanyl-D-alanine (R04617, EC 6.3.2.10). Catalysed by UDP-N-acetylmuramoyl-tripeptide--D-alanyl-D-alanine ligase: HPSNT_03825.
* UDP-N-acetylmuramoyl-L-alanyl-D-glutamyl-6-carboxy-L-lysyl-D-alanyl-D-alanine + di-trans,poly-cis-Undecaprenyl phosphate => Undecaprenyl-diphospho-N-acetylmuramoyl-L-alanyl-D-glutamyl-meso-2,6-diaminopimeloyl-D-alanyl-D-alanine. UDP-N-acetylmuramoyl-L-alanyl-D-glutamyl-6-carboxy-L-lysyl-D-alanyl-D-alanine + di-trans,poly-cis-Undecaprenyl phosphate <=> UMP + Undecaprenyl-diphospho-N-acetylmuramoyl-L-alanyl-D-glutamyl-meso-2,6-diaminopimeloyl-D-alanyl-D-alanine (R05630, EC 2.7.8.13). Catalysed by phospho-N-acetylmuramoyl-pentapeptide-transferase: mraY.
* Undecaprenyl-diphospho-N-acetylmuramoyl-L-alanyl-D-glutamyl-meso-2,6-diaminopimeloyl-D-alanyl-D-alanine => Undecaprenyl-diphospho-N-acetylmuramoyl-(N-acetylglucosamine)-L-alanyl-D-glutamyl-meso-2,6-diaminopimeloyl-D-alanyl-D-alanine. Undecaprenyl-diphospho-N-acetylmuramoyl-L-alanyl-D-glutamyl-meso-2,6-diaminopimeloyl-D-alanyl-D-alanine + UDP-N-acetyl-alpha-D-glucosamine <=> Undecaprenyl-diphospho-N-acetylmuramoyl-(N-acetylglucosamine)-L-alanyl-D-glutamyl-meso-2,6-diaminopimeloyl-D-alanyl-D-alanine + UDP (R05032, EC 2.4.1.227). Catalysed by UDP-N-acetylglucosamine--N-acetylmuramyl-(pentapeptide) pyrophosphoryl-undecaprenol N-acetylglucosamine transferase: murG.
* UDP-N-acetyl-3-(1-carboxyvinyl)-D-glucosamine => UDP-N-acetylmuramate. UDP-N-acetylmuramate + NADP+ <=> UDP-N-acetyl-3-(1-carboxyvinyl)-D-glucosamine + NADPH + H+ (R03192, EC 1.3.1.98). Catalysed by UDP-N-acetylmuramate dehydrogenase: murB.
* D-Alanine <=> D-Alanyl-D-alanine. ATP + 2 D-Alanine <=> ADP + Orthophosphate + D-Alanyl-D-alanine (R01150, EC 6.3.2.4). Catalysed by D-alanine-D-alanine ligase: ddl (HPSNT_03815).
* trans,trans-Farnesyl diphosphate => di-trans,poly-cis-Undecaprenyl diphosphate. trans,trans-Farnesyl diphosphate + 8 Isopentenyl diphosphate <=> di-trans,poly-cis-Undecaprenyl diphosphate + 8 Diphosphate (R06447, EC 2.5.1.31). Catalysed by undecaprenyl diphosphate synthase: HPSNT_06115.
* di-trans,poly-cis-Undecaprenyl diphosphate => di-trans,poly-cis-Undecaprenyl phosphate. di-trans,poly-cis-Undecaprenyl diphosphate + H2O <=> di-trans,poly-cis-Undecaprenyl phosphate + Orthophosphate (R05627, EC 3.6.1.27). Catalysed by undecaprenyl-diphosphatase: HPSNT_04410.

[Other genes on the map]
* HPSNT_03070: penicillin-binding protein 1A [K05366; EC 2.4.99.28, 3.4.16.4]
* HPSNT_07855: penicillin-binding protein 2 [K05515; EC 3.4.16.4]
* HPSNT_07810: cell division protein [K03587; EC 3.4.16.4]

The pathway described above: Peptidoglycan biosynthesis - Helicobacter pylori SNT49
KEGG pathway hen00550
Class: Metabolism > Glycan biosynthesis and metabolism
